One subsystem of KBase model GCF_000164985.3, a genome-scale metabolic model of Paenibacillus polymyxa SC2: 13 reactions and 15 genes.
The model file names no subsystems; reactions are grouped by the subsystem or pathway that their identifiers have in BiGG, VMH, KEGG or MetaCyc, so a group may be only a fragment of its pathway.

1. Nicotinamide ribonucleotide phosphohydrolase, EC 3.1.3.5
   H2O + Nicotinamide ribonucleotide => Phosphate + N-Ribosylnicotinamide  (cytosol)
   Genes: PPSC2_RS34330 and PPSC2_RS53945

2. N-Ribosylnicotinamide:orthophosphate ribosyltransferase, EC 2.4.2.1
   Phosphate + N-Ribosylnicotinamide <=> H+ + Nicotinamide + Ribose 1-phosphate  (cytosol)
   Genes: PPSC2_RS43635 and PPSC2_RS45950 and PPSC2_RS50555

3. nicotinamide-D-ribonucleotide:diphosphate phospho-alpha-D-ribosyltransferase, EC 2.4.2.12
   PPi + Nicotinamide ribonucleotide <=> PRPP + Nicotinamide  (cytosol)
   Genes: PPSC2_RS55885

4. Nicotinate-nucleotide:pyrophosphate phosphoribosyltransferase (carboxylating), EC 2.4.2.19
   H+ + PRPP + Quinolinate => CO2 + PPi + Nicotinate ribonucleotide  (cytosol)
   Genes: PPSC2_RS29025

5. Nicotinate D-ribonucleotide phosphohydrolase, EC 3.1.3.5
   H2O + Nicotinate ribonucleotide => Phosphate + Nicotinate D-ribonucleoside  (cytosol)
   Genes: PPSC2_RS34330 and PPSC2_RS53945

6. Nicotinate D-ribonucleoside:orthophosphate ribosyltransferase, EC 2.4.2.1
   Phosphate + Nicotinate D-ribonucleoside <=> H+ + Niacin + Ribose 1-phosphate  (cytosol)
   Genes: PPSC2_RS43635 and PPSC2_RS45950 and PPSC2_RS50555

7. Nicotinate D-ribonucleotide:diphosphate phosphoribosyltransferase, EC 2.4.2.11
   PPi + Nicotinate ribonucleotide <=> PRPP + Niacin  (cytosol)
   Genes: PPSC2_RS39040

8. ATP:nicotinamide-nucleotide adenylyltransferase, EC 2.7.7.1, 2.7.7.18
   ATP + Nicotinate ribonucleotide <=> PPi + Deamido-NAD  (cytosol)
   Genes: PPSC2_RS55725 and PPSC2_RS45845

9. deamido-NAD+:ammonia ligase (AMP-forming), EC 6.3.1.5, 6.3.5.1
   ATP + NH3 + Deamido-NAD => NAD + PPi + AMP + 2 H+  (cytosol)
   Genes: PPSC2_RS32580

10. Nicotinamide amidohydrolase, EC 3.5.1.19, 3.5.1.4
   H2O + Nicotinamide => NH3 + Niacin  (cytosol)
   Genes: PPSC2_RS39035

11. ATP:NAD+ 2'-phosphotransferase, EC 2.7.1.23
   ATP + NAD <=> NADP + ADP + H+  (cytosol)
   Genes: PPSC2_RS49375

12. L-aspartate:oxygen oxidoreductase, EC 1.4.3.16
   O2 + L-Aspartate => H2O2 + H+ + Iminoaspartate  (cytosol)
   Genes: PPSC2_RS29020

13. glycerone phosphate:iminosuccinate alkyltransferase (cyclizing), EC 2.5.1.72
   Glycerone-phosphate + Iminoaspartate => 2 H2O + Phosphate + Quinolinate  (cytosol)
   Genes: PPSC2_RS40150

Subsystem: Nicotinate and nicotinamide metabolism